Exchange in an organism or community that the file does not name (part 8 of 9)
Subsystem of Model Exported from COBRA Toolbox (llvdrhau/Alquimia_Biorefinery_design_and_optimisation), a genome-scale metabolic model of an organism or community that the file does not name. It holds 1301 reactions and 810 genes.

994. ribose transport in via proton symporter (rxn09663_c0)
   H+ (S_cpd00067_ext) + D-Ribose (S_cpd00105_ext) <-> H+ (S_cpd00067_c0) + D-Ribose (S_cpd00105_c0)  (cytoplasm)
   Genes: Transporters_added_without_gene_assignment

995. ATP:(R)-mevalonate 5-phosphotransferase (rxn01607_c0), EC 2.7.1.36
   ATP + Mevalonic acid <-> ADP + 5-phosphomevalonate  (cytoplasm)
   Genes: Propionibacterium_acidipropionici_55737.CDS.1345

996. ATP:(R)-5-phosphomevalonate phosphotransferase (rxn02322_c0), EC 2.7.4.2
   ATP + 5-phosphomevalonate <-> ADP + 5-diphosphomevalonate  (cytoplasm)
   Genes: Propionibacterium_acidipropionici_55737.CDS.1347

997. ATP:(R)-5-diphosphomevalonate carboxy-lyase (dehydrating) (rxn00829_c0), EC 4.1.1.33
   ATP + 5-diphosphomevalonate -> ADP + Phosphate + CO2 + Isopentenyldiphosphate  (cytoplasm)
   Genes: Propionibacterium_acidipropionici_55737.CDS.1346

998. Propinol adenylate:CoA ligase (AMP-forming) (rxn00675_c0), EC 6.2.1.1, 6.2.1.17
   CoA + Propionyladenylate -> AMP + Propionyl-CoA  (cytoplasm)
   Genes: Propionibacterium_acidipropionici_55737.CDS.177 or Propionibacterium_acidipropionici_55737.CDS.176

999. Uroporphyrinogen I carboxy-lyase (rxn03384_c0), EC 4.1.1.37
   4 H+ + UroporphyrinogenI <-> 4 CO2 + CoproporphyrinogenI  (cytoplasm)
   Genes: Propionibacterium_acidipropionici_55737.CDS.1486

1000. Dipeptide transport via ABC system (ala-asp) (rxn05533_c0), EC 3.6.3.23, 3.A.1.5.-
   H2O + ATP + ala-L-asp-L -> ADP + Phosphate + H+ + ala-L-asp-L  (cytoplasm)

1001. 2'-Deoxyadenosine 5'-monophosphate phosphohydrolase (rxn01507_c0), EC 3.1.3.5
   H2O + dAMP -> Phosphate + H+ + Deoxyadenosine  (cytoplasm)
   Genes: Propionibacterium_acidipropionici_55737.CDS.1873

1002. Deoxyadenosine aminohydrolase (rxn01858_c0), EC 3.5.4.4
   H2O + H+ + Deoxyadenosine -> NH3 + Deoxyinosine  (cytoplasm)
   Genes: Propionibacterium_acidipropionici_55737.CDS.1998

1003. DADNt2 (rxn05317_c0)
   H+ (S_cpd00067_ext) + Deoxyadenosine (S_cpd00438_ext) <-> H+ (S_cpd00067_c0) + Deoxyadenosine (S_cpd00438_c0)  (cytoplasm)
   Genes: Transporters_added_without_gene_assignment

1004. Acetyl phosphate phosphohydrolase (rxn00227_c0), EC 3.6.1.7
   H2O + Acetylphosphate -> Phosphate + Acetate + 2 H+  (cytoplasm)
   Genes: Propionibacterium_acidipropionici_55737.CDS.2317

1005. FACOAL160(ISO) (rxn05250_c0), EC 6.2.1.3
   ATP + CoA + H+ + fa6 -> PPi + AMP + fa6coa  (cytoplasm)
   Genes: Propionibacterium_acidipropionici_55737.CDS.1018 or Propionibacterium_acidipropionici_55737.CDS.372 or Propionibacterium_acidipropionici_55737.CDS.2634 or Propionibacterium_acidipropionici_55737.CDS.1910 or Propionibacterium_acidipropionici_55737.CDS.1621 or Propionibacterium_acidipropionici_55737.CDS.1113 or Propionibacterium_acidipropionici_55737.CDS.1019

1006. maltohexaose transport via ABC system (rxn10174_c0)
   H2O + ATP + Maltohexaose -> ADP + Phosphate + H+ + Maltohexaose  (cytoplasm)
   Genes: ((Propionibacterium_acidipropionici_55737.CDS.1846 or Propionibacterium_acidipropionici_55737.CDS.979) and (Propionibacterium_acidipropionici_55737.CDS.1848 or Propionibacterium_acidipropionici_55737.CDS.1847 or Propionibacterium_acidipropionici_55737.CDS.835 or Propionibacterium_acidipropionici_55737.CDS.834 or Propionibacterium_acidipropionici_55737.CDS.978) and (Propionibacterium_acidipropionici_55737.CDS.980 or Propionibacterium_acidipropionici_55737.CDS.1845 or Propionibacterium_acidipropionici_55737.CDS.2945 or Propionibacterium_acidipropionici_55737.CDS.1885 or Propionibacterium_acidipropionici_55737.CDS.1775)) or (Propionibacterium_acidipropionici_55737.CDS.1870 and Propionibacterium_acidipropionici_55737.CDS.1868 and Propionibacterium_acidipropionici_55737.CDS.1869)

1007. (S)-Dihydroorotate:oxygen oxidoreductase (rxn01360_c0), EC 1.3.3.1, 1.3.98.1
   O2 + S-Dihydroorotate -> H2O2 + Orotate  (cytoplasm)
   Genes: Propionibacterium_acidipropionici_55737.CDS.756 and Propionibacterium_acidipropionici_55737.CDS.755

1008. sn-Glycero-3-phosphocholine glycerophosphohydrolase (rxn00758_c0), EC 3.1.4.2, 3.1.4.46
   H2O + Glycerophosphocholine -> Glycerol-3-phosphate + Choline  (cytoplasm)
   Genes: Propionibacterium_acidipropionici_55737.CDS.2431 or Propionibacterium_acidipropionici_55737.CDS.1755 or Propionibacterium_acidipropionici_55737.CDS.573

1009. choline dehydrogenase (rxn10770_c0), EC 1.1.1.1
   NAD + Choline <-> NADH + H+ + Betaine aldehyde  (cytoplasm)
   Genes: Propionibacterium_acidipropionici_55737.CDS.2864

1010. p-cumic alcohol:NAD+ oxidoreductase (rxn01867_c0), EC 1.2.1.8
   H2O + NAD + Betaine aldehyde -> NADH + 2 H+ + BET  (cytoplasm)
   Genes: Propionibacterium_acidipropionici_55737.CDS.2865

1011. p-Cumic alcohol:NADP+ oxidoreductase (rxn01868_c0), EC 1.2.1.8
   NADPH + 2 H+ + BET -> H2O + NADP + Betaine aldehyde  (cytoplasm)
   Genes: Propionibacterium_acidipropionici_55737.CDS.2865

1012. Nicotinamide ribonucleotide phosphohydrolase (rxn01670_c0), EC 3.1.3.5
   H2O + Nicotinamide ribonucleotide <-> Phosphate + H+ + N-Ribosylnicotinamide  (cytoplasm)
   Genes: Propionibacterium_acidipropionici_55737.CDS.1873

1013. PIt6 (rxn05312_c0), EC 2.A.20.-.-
   Phosphate (S_cpd00009_c0) + H+ (S_cpd00067_c0) -> Phosphate (S_cpd00009_ext) + H+ (S_cpd00067_ext)  (cytoplasm)
   Genes: Propionibacterium_acidipropionici_55737.CDS.2802

1014. D-xylose transport in via proton symport (rxn05671_c0)
   H+ (S_cpd00067_ext) + Xylose (S_cpd00154_ext) <-> H+ (S_cpd00067_c0) + Xylose (S_cpd00154_c0)  (cytoplasm)
   Genes: Propionibacterium_acidipropionici_55737.CDS.832

1015. D-Xylose ketol-isomerase (rxn01044_c0), EC 5.3.1.5
   Xylose <-> D-Lyxulose  (cytoplasm)
   Genes: Propionibacterium_acidipropionici_55737.CDS.2753

1016. Xylitol:NAD+ 2-oxidoreductase (D-xylulose-forming) (rxn01385_c0), EC 1.1.1.9
   NAD + Xylitol <-> NADH + H+ + D-Lyxulose  (cytoplasm)
   Genes: Propionibacterium_acidipropionici_55737.CDS.2488 or Propionibacterium_acidipropionici_55737.CDS.2896

1017. Taurine-ABC transport (rxn05172_c0), EC 3.6.3.36, 3.A.1.17.-
   H2O + ATP + Taurine -> ADP + Phosphate + H+ + Taurine  (cytoplasm)

1018. Dipeptide transport via ABC system (ala-gln) (rxn05540_c0), EC 3.6.3.23, 3.A.1.5.-
   H2O + ATP + Ala-Gln -> ADP + Phosphate + H+ + Ala-Gln  (cytoplasm)

1019. Cytidine-5'-monophosphate phosphohydrolase (rxn00363_c0), EC 3.1.3.5, 3.1.3.91
   H2O + CMP -> Phosphate + H+ + Cytidine  (cytoplasm)
   Genes: Propionibacterium_acidipropionici_55737.CDS.1873

1020. Cytidine aminohydrolase (rxn01368_c0), EC 3.5.4.5
   H2O + H+ + Cytidine -> NH3 + Uridine  (cytoplasm)
   Genes: Propionibacterium_acidipropionici_55737.CDS.1127

1021. ITP:cytidine 5'-phosphotransferase (rxn00707_c0), EC 2.7.1.48
   ITP + Cytidine <-> CMP + IDP  (cytoplasm)
   Genes: Propionibacterium_acidipropionici_55737.CDS.509

1022. ATP:nucleoside-diphosphate phosphatransferase (rxn00515_c0), EC 2.7.4.6
   ATP + IDP <-> ADP + ITP  (cytoplasm)
   Genes: Propionibacterium_acidipropionici_55737.CDS.3463

1023. L-Isoleucine-ABC transport (rxn05179_c0), EC 3.6.3.22
   H2O + ATP + L-Isoleucine -> ADP + Phosphate + H+ + L-Isoleucine  (cytoplasm)
   Genes: Propionibacterium_acidipropionici_55737.CDS.1371 and Propionibacterium_acidipropionici_55737.CDS.1374 and Propionibacterium_acidipropionici_55737.CDS.1372 and Propionibacterium_acidipropionici_55737.CDS.1373 and Propionibacterium_acidipropionici_55737.CDS.1375

1024. 1-hexadecanoyl-sn-glycerol 3-phosphate O-acyltransferase (n-C16:0) (rxn08086_c0), EC 2.3.1.51
   Palmitoyl-ACP + 1-hexadecanoyl-sn-glycerol 3-phosphate -> ACP + 1,2-dihexadecanoyl-sn-glycerol 3-phosphate  (cytoplasm)
   Genes: Propionibacterium_acidipropionici_55737.CDS.1914 or Propionibacterium_acidipropionici_55737.CDS.3381 or Propionibacterium_acidipropionici_55737.CDS.273 or Propionibacterium_acidipropionici_55737.CDS.3380

1025. FACOAL170(ISO) (rxn05252_c0), EC 6.2.1.3
   ATP + CoA + H+ + fa11 -> PPi + AMP + fa11coa  (cytoplasm)
   Genes: Propionibacterium_acidipropionici_55737.CDS.1018 or Propionibacterium_acidipropionici_55737.CDS.372 or Propionibacterium_acidipropionici_55737.CDS.2634 or Propionibacterium_acidipropionici_55737.CDS.1910 or Propionibacterium_acidipropionici_55737.CDS.1621 or Propionibacterium_acidipropionici_55737.CDS.1113 or Propionibacterium_acidipropionici_55737.CDS.1019

1026. Hexosaminidase (rxn00016_c0), EC 3.2.1.52
   H2O + Chitobiose -> 2 N-Acetyl-D-glucosamine  (cytoplasm)
   Genes: Propionibacterium_acidipropionici_55737.CDS.3465 or Propionibacterium_acidipropionici_55737.CDS.2001 or Propionibacterium_acidipropionici_55737.CDS.594

1027. Ammonia transport via diffusion (rxn05466_c0)
   NH3 (S_cpd00013_ext) <-> NH3 (S_cpd00013_c0)  (cytoplasm)
   Genes: Propionibacterium_acidipropionici_55737.CDS.1530

1028. L-Arabinose-ABC transport (rxn05173_c0)
   H2O + ATP + L-Arabinose -> ADP + Phosphate + H+ + L-Arabinose  (cytoplasm)
   Genes: Propionibacterium_acidipropionici_55737.CDS.1870 and Propionibacterium_acidipropionici_55737.CDS.1868 and Propionibacterium_acidipropionici_55737.CDS.1869

1029. L-Glutamine-ABC transport (rxn05155_c0), EC 3.6.3.21, 7.4.2.1
   H2O + ATP + L-Glutamine -> ADP + Phosphate + L-Glutamine + H+  (cytoplasm)

1030. Betaine-ABC transport (rxn05181_c0), EC 3.A.1.12.-
   H2O + ATP + BET -> ADP + Phosphate + H+ + BET  (cytoplasm)
   Genes: (Propionibacterium_acidipropionici_55737.CDS.1734 or Propionibacterium_acidipropionici_55737.CDS.2862 or Propionibacterium_acidipropionici_55737.CDS.2856) and (Propionibacterium_acidipropionici_55737.CDS.1737 or Propionibacterium_acidipropionici_55737.CDS.2860) and (Propionibacterium_acidipropionici_55737.CDS.1735 or Propionibacterium_acidipropionici_55737.CDS.2858)

1031. ADPribose ribophosphohydrolase (rxn00775_c0), EC 3.6.1.-, 3.6.1.13, 3.6.1.21
   H2O + ADPribose -> AMP + ribose-5-phosphate  (cytoplasm)
   Genes: Propionibacterium_acidipropionici_55737.CDS.241

1032. Isomaltose 6-alpha-D-glucanohydrolase (rxn01259_c0), EC 3.2.1.10
   H2O + Brachiose -> 2 D-Glucose  (cytoplasm)
   Genes: Propionibacterium_acidipropionici_55737.CDS.1851

1033. 2'-Deoxycytidine 5'-monophosphate phosphohydrolase (rxn01218_c0), EC 3.1.3.-, 3.1.3.5
   H2O + dCMP -> Phosphate + H+ + Deoxycytidine  (cytoplasm)
   Genes: Propionibacterium_acidipropionici_55737.CDS.1873

1034. Deoxycytidine aminohydrolase (rxn01800_c0), EC 3.5.4.14, 3.5.4.5
   H2O + H+ + Deoxycytidine -> NH3 + Deoxyuridine  (cytoplasm)
   Genes: Propionibacterium_acidipropionici_55737.CDS.1127

1035. L-Leucine-ABC transport (rxn05161_c0), EC 3.6.3.22
   H2O + ATP + L-Leucine -> ADP + Phosphate + H+ + L-Leucine  (cytoplasm)
   Genes: Propionibacterium_acidipropionici_55737.CDS.1371 and Propionibacterium_acidipropionici_55737.CDS.1374 and Propionibacterium_acidipropionici_55737.CDS.1372 and Propionibacterium_acidipropionici_55737.CDS.1373 and Propionibacterium_acidipropionici_55737.CDS.1375

1036. ATP:Sedoheptulose 7-phosphate 1-phosphotransferase (rxn01343_c0), EC 2.7.1.11
   ATP + Sedoheptulose7-phosphate <-> ADP + Sedoheptulose 1,7-bisphosphate  (cytoplasm)
   Genes: Propionibacterium_acidipropionici_55737.CDS.2331

1037. iron (II) transport via ABC system (rxn05555_c0)
   H2O + ATP + Fe2+ -> ADP + Phosphate + H+ + Fe2+  (cytoplasm)
   Genes: Propionibacterium_acidipropionici_55737.CDS.1070

1038. FACOAL140(ISO) (rxn05247_c0), EC 6.2.1.3
   ATP + CoA + H+ + fa1 -> PPi + AMP + fa1coa  (cytoplasm)
   Genes: Propionibacterium_acidipropionici_55737.CDS.1018 or Propionibacterium_acidipropionici_55737.CDS.372 or Propionibacterium_acidipropionici_55737.CDS.2634 or Propionibacterium_acidipropionici_55737.CDS.1910 or Propionibacterium_acidipropionici_55737.CDS.1621 or Propionibacterium_acidipropionici_55737.CDS.1113 or Propionibacterium_acidipropionici_55737.CDS.1019

1039. Propanoate:CoA ligase (AMP-forming) (rxn00986_c0), EC 6.2.1.1, 6.2.1.17
   PPi + Propionyladenylate -> ATP + H+ + Propionate  (cytoplasm)
   Genes: Propionibacterium_acidipropionici_55737.CDS.177 or Propionibacterium_acidipropionici_55737.CDS.176

1040. Isethionate transport via ABC system (rxn05594_c0)
   H2O + ATP + Isethionate -> ADP + Phosphate + H+ + Isethionate  (cytoplasm)

1041. chlorideion transport out via diffusion (rxn10473_c0)
   Cl (S_cpd00099_ext) <-> Cl (S_cpd00099_c0)  (cytoplasm)
   Genes: Propionibacterium_acidipropionici_55737.CDS.1932

1042. Biotin ABC transporter (rxn05223_c0)
   H2O + ATP + BIOT -> ADP + Phosphate + H+ + BIOT  (cytoplasm)
   Genes: Propionibacterium_acidipropionici_55737.CDS.234 or Propionibacterium_acidipropionici_55737.CDS.1700

1043. Dipeptide transport via ABC system (gly-glu) (rxn05534_c0)
   H2O + ATP + gly-glu-L -> ADP + Phosphate + H+ + gly-glu-L  (cytoplasm)

1044. manganese transport in via proton symport (rxn05618_c0), EC 2.A.55.-.-
   Mn2+ (S_cpd00030_ext) + H+ (S_cpd00067_ext) -> Mn2+ (S_cpd00030_c0) + H+ (S_cpd00067_c0)  (cytoplasm)
   Genes: Propionibacterium_acidipropionici_55737.CDS.2309

1045. Urea-1-carboxylate amidohydrolase (rxn00002_c0), EC 3.5.1.54
   H2O + 3 H+ + Allophanate -> 2 CO2 + 2 NH3  (cytoplasm)

1046. alpha-N-arabinofuranosidase (rxn09988_c0), EC 3.2.1.55
   2 H2O + Arabinan -> 3 L-Arabinose  (cytoplasm)
   Genes: Propionibacterium_acidipropionici_55737.CDS.2052 or Propionibacterium_acidipropionici_55737.CDS.844 or Propionibacterium_acidipropionici_55737.CDS.2051

1047. GTP 7,8-8,9-dihydrolase (pyrophosphate-forming) (rxn00300_c0), EC 3.5.4.25
   3 H2O + GTP -> PPi + Formate + H+ + 2,5-Diamino-6-(5'-phosphoribosylamino)-4-pyrimidineone  (cytoplasm)
   Genes: Propionibacterium_acidipropionici_55737.CDS.1146

1048. 2,5-Diamino-6-hydroxy-4-(5-phosphoribosylamino)-pyrimidine (rxn02475_c0), EC 3.5.4.26
   H2O + H+ + 2,5-Diamino-6-(5'-phosphoribosylamino)-4-pyrimidineone -> NH3 + 5-Amino-6-5-phosphoribosylaminouracil  (cytoplasm)
   Genes: Propionibacterium_acidipropionici_55737.CDS.1148

1049. hydrogen-peroxide:hydrogen-peroxide oxidoreductase (rxn00006_c0), EC 1.11.1.21, 1.11.1.6
   2 H2O2 -> 2 H2O + O2  (cytoplasm)
   Genes: Propionibacterium_acidipropionici_55737.CDS.3527 or Propionibacterium_acidipropionici_55737.CDS.1646 or Propionibacterium_acidipropionici_55737.CDS.1631

1050. phosphate ABC transporter permease protein (rxn11268_c0)
   PPi (S_cpd00012_c0) + H+ (S_cpd00067_c0) -> PPi (S_cpd00012_ext) + H+ (S_cpd00067_ext)  (cytoplasm)
   Genes: Propionibacterium_acidipropionici_55737.CDS.2802

1051. FACOAL150(anteiso) (rxn05248_c0), EC 6.2.1.3
   ATP + CoA + H+ + fa4 -> PPi + AMP + fa4coa  (cytoplasm)
   Genes: Propionibacterium_acidipropionici_55737.CDS.1018 or Propionibacterium_acidipropionici_55737.CDS.372 or Propionibacterium_acidipropionici_55737.CDS.2634 or Propionibacterium_acidipropionici_55737.CDS.1910 or Propionibacterium_acidipropionici_55737.CDS.1621 or Propionibacterium_acidipropionici_55737.CDS.1113 or Propionibacterium_acidipropionici_55737.CDS.1019

1052. (S)-3-Hydroxyisobutyryl-CoA hydrolase (rxn03433_c0), EC 3.1.2.4
   H2O + (S)-3-Hydroxyisobutyryl-CoA -> CoA + H+ + 3-Hydroxyisobutyrate  (cytoplasm)
   Genes: Propionibacterium_acidipropionici_55737.CDS.1287

1053. Arsenate transporter (rxn05506_c0)
   Arsenate (S_cpd01048_c0) -> Arsenate (S_cpd01048_ext)  (cytoplasm)
   Genes: Propionibacterium_acidipropionici_55737.CDS.2723

1054. 1-hexadec-7-enoyl-sn-glycerol 3-phosphate O-acyltransferase (n-C16:1) (rxn08087_c0), EC 2.3.1.51
   Hexadecenoyl-ACP + 1-hexadec-9-enoyl-sn-glycerol 3-phosphate -> ACP + 1,2-dihexadec-9-enoyl-sn-glycerol 3-phosphate  (cytoplasm)
   Genes: Propionibacterium_acidipropionici_55737.CDS.1914 or Propionibacterium_acidipropionici_55737.CDS.3381 or Propionibacterium_acidipropionici_55737.CDS.273 or Propionibacterium_acidipropionici_55737.CDS.3380

1055. Crotono-betaine ABC transport (rxn05192_c0)
   H2O + ATP + crotonobetaine -> ADP + Phosphate + H+ + crotonobetaine  (cytoplasm)

1056. ATP:shikimate 3-phosphotransferase (rxn01739_c0), EC 2.7.1.71
   ATP + Shikimate <-> ADP + 3-phosphoshikimate  (cytoplasm)
   Genes: Propionibacterium_acidipropionici_55737.CDS.482

1057. Potassium uptake (rxn05206_c0), EC 1.A.1.-.-
   K+ (S_cpd00205_ext) -> K+ (S_cpd00205_c0)  (cytoplasm)
   Genes: Propionibacterium_acidipropionici_55737.CDS.2027

1058. ethanesulfonate transport via ABC system (rxn05552_c0)
   H2O + ATP + ethanesulfonate -> ADP + Phosphate + H+ + ethanesulfonate  (cytoplasm)

1059. Carbonic acid hydro-lyase (rxn00102_c0), EC 4.2.1.1
   H+ + H2CO3 <-> H2O + CO2  (cytoplasm)
   Genes: Propionibacterium_acidipropionici_55737.CDS.645

1060. ATP:AMP phosphotransferase (rxn00097_c0), EC 2.7.4.3
   ATP + AMP <-> 2 ADP  (cytoplasm)
   Genes: Propionibacterium_acidipropionici_55737.CDS.1225

1061. Dipeptide transport via ABC system (gly-gln) (rxn05547_c0), EC 3.6.3.23, 3.A.1.5.-
   H2O + ATP + Gly-Gln -> ADP + Phosphate + H+ + Gly-Gln  (cytoplasm)

1062. 2-Phosphoglycolate phosphohydrolase (rxn00980_c0), EC 3.1.3.18
   H2O + 2-Phosphoglycolate -> Phosphate + H+ + Glycolate  (cytoplasm)
   Genes: Propionibacterium_acidipropionici_55737.CDS.2787

1063. (S)-Malate:NADP+ oxidoreductase(oxaloacetate-decarboxylating) (rxn00159_c0), EC 1.1.1.38, 1.1.1.39
   NAD + L-Malate -> NADH + CO2 + Pyruvate  (cytoplasm)
   Genes: Propionibacterium_acidipropionici_55737.CDS.2175 or Propionibacterium_acidipropionici_55737.CDS.2313

1064. Dipeptide transport via ABC system (gly-asn) (rxn05546_c0), EC 3.A.1.5.-
   H2O + ATP + gly-asn-L -> ADP + Phosphate + H+ + gly-asn-L  (cytoplasm)

1065. FACOAL170(anteiso) (rxn05251_c0), EC 6.2.1.3
   ATP + CoA + H+ + fa12 -> PPi + AMP + fa12coa  (cytoplasm)
   Genes: Propionibacterium_acidipropionici_55737.CDS.1018 or Propionibacterium_acidipropionici_55737.CDS.372 or Propionibacterium_acidipropionici_55737.CDS.2634 or Propionibacterium_acidipropionici_55737.CDS.1910 or Propionibacterium_acidipropionici_55737.CDS.1621 or Propionibacterium_acidipropionici_55737.CDS.1113 or Propionibacterium_acidipropionici_55737.CDS.1019

1066. cadmium transport out via ABC system (rxn05516_c0), EC 3.6.3.3, 3.6.3.46, 3.A.3.-.-
   H2O + ATP + Cd2+ -> ADP + Phosphate + H+ + Cd2+  (cytoplasm)
   Genes: Propionibacterium_acidipropionici_55737.CDS.2341 or Propionibacterium_acidipropionici_55737.CDS.563 or Propionibacterium_acidipropionici_55737.CDS.3535 or Propionibacterium_acidipropionici_55737.CDS.1825 or Propionibacterium_acidipropionici_55737.CDS.2185 or Propionibacterium_acidipropionici_55737.CDS.3485 or Propionibacterium_acidipropionici_55737.CDS.2571 or Propionibacterium_acidipropionici_55737.CDS.3349

1067. cadminum transport out via antiport (rxn05517_c0)
   H+ (S_cpd00067_ext) + K+ (S_cpd00205_ext) + Cd2+ (S_cpd01012_c0) <-> H+ (S_cpd00067_c0) + K+ (S_cpd00205_c0) + Cd2+ (S_cpd01012_ext)  (cytoplasm)
   Genes: Propionibacterium_acidipropionici_55737.CDS.1895

1068. Maltotriose transport via ABC system (rxn05608_c0), EC 3.6.3.18
   H2O + ATP + Amylotriose -> ADP + Phosphate + H+ + Amylotriose  (cytoplasm)
   Genes: ((Propionibacterium_acidipropionici_55737.CDS.1846 or Propionibacterium_acidipropionici_55737.CDS.979) and (Propionibacterium_acidipropionici_55737.CDS.1848 or Propionibacterium_acidipropionici_55737.CDS.1847 or Propionibacterium_acidipropionici_55737.CDS.835 or Propionibacterium_acidipropionici_55737.CDS.834 or Propionibacterium_acidipropionici_55737.CDS.978) and (Propionibacterium_acidipropionici_55737.CDS.980 or Propionibacterium_acidipropionici_55737.CDS.1845 or Propionibacterium_acidipropionici_55737.CDS.2945 or Propionibacterium_acidipropionici_55737.CDS.1885 or Propionibacterium_acidipropionici_55737.CDS.1775)) or (Propionibacterium_acidipropionici_55737.CDS.1870 and Propionibacterium_acidipropionici_55737.CDS.1868 and Propionibacterium_acidipropionici_55737.CDS.1869)

1069. cytosine transport in via proton symport (rxn05527_c0)
   H+ (S_cpd00067_ext) + Cytosine (S_cpd00307_ext) <-> H+ (S_cpd00067_c0) + Cytosine (S_cpd00307_c0)  (cytoplasm)
   Genes: Propionibacterium_acidipropionici_55737.CDS.3276

1070. Cytosine aminohydrolase (rxn00717_c0), EC 3.5.4.1
   H2O + H+ + Cytosine -> NH3 + Uracil  (cytoplasm)
   Genes: Propionibacterium_acidipropionici_55737.CDS.1690

1071. dihydoorotic acid dehydrogenase (quinone8) (rxn08335_c0), EC 1.3.3.1, 1.3.5.2
   S-Dihydroorotate + Ubiquinone-8 -> Orotate + Ubiquinol-8  (cytoplasm)
   Genes: Propionibacterium_acidipropionici_55737.CDS.756 and Propionibacterium_acidipropionici_55737.CDS.755

1072. FE3t4 (rxn05292_c0)
   fe3 (S_cpd10516_ext) -> fe3 (S_cpd10516_c0)  (cytoplasm)
   Genes: Propionibacterium_acidipropionici_55737.CDS.1906 and Propionibacterium_acidipropionici_55737.CDS.1907

1073. L-methionine S-oxide transport via ABC system (rxn05613_c0)
   H2O + ATP + L-Methionine S-oxide -> ADP + Phosphate + H+ + L-Methionine S-oxide  (cytoplasm)
   Genes: Propionibacterium_acidipropionici_55737.CDS.1157 and Propionibacterium_acidipropionici_55737.CDS.1159 and Propionibacterium_acidipropionici_55737.CDS.1158

1074. dCMP aminohydrolase (rxn01217_c0), EC 3.5.4.12
   H2O + H+ + dCMP -> NH3 + dUMP  (cytoplasm)
   Genes: Propionibacterium_acidipropionici_55737.CDS.1335

1075. arsenobetaine transport in via ABC system (rxn05504_c0)
   H2O + ATP + ARSENOBETAINE -> ADP + Phosphate + H+ + ARSENOBETAINE  (cytoplasm)

1076. cysteate transport via ABC system (rxn05599_c0)
   H2O + ATP + L-Cysteate -> ADP + Phosphate + H+ + L-Cysteate  (cytoplasm)

1077. 1-octadecanoyl-sn-glycerol 3-phosphate O-acyltransferase (n-C18:0) (rxn08088_c0), EC 2.3.1.51
   Octadecanoyl-ACP + 1-octadecanoyl-sn-glycerol 3-phosphate -> ACP + 1,2-dioctadecanoyl-sn-glycerol 3-phosphate  (cytoplasm)
   Genes: Propionibacterium_acidipropionici_55737.CDS.1914 or Propionibacterium_acidipropionici_55737.CDS.3381 or Propionibacterium_acidipropionici_55737.CDS.273 or Propionibacterium_acidipropionici_55737.CDS.3380

1078. Mercury (Hg+2) ABC transporter (rxn10343_c0)
   H2O + ATP + Hg2+ -> ADP + Phosphate + H+ + Hg2+  (cytoplasm)
   Genes: Propionibacterium_acidipropionici_55737.CDS.2341 or Propionibacterium_acidipropionici_55737.CDS.563 or Propionibacterium_acidipropionici_55737.CDS.3535 or Propionibacterium_acidipropionici_55737.CDS.1825 or Propionibacterium_acidipropionici_55737.CDS.2185 or Propionibacterium_acidipropionici_55737.CDS.3485 or Propionibacterium_acidipropionici_55737.CDS.2571 or Propionibacterium_acidipropionici_55737.CDS.3349

1079. butanesulfonate transport via ABC system (rxn05512_c0)
   H2O + ATP + butanesulfonate -> ADP + Phosphate + H+ + butanesulfonate  (cytoplasm)

1080. Lysophospholipase L2 (2-acylglycerophosphotidate, n-C14:1) (rxn08819_c0), EC 3.1.1.5
   H2O + 2-tetradec-7-enoyl-sn-glycerol 3-phosphate -> H+ + Glycerol-3-phosphate + tetradecenoate  (cytoplasm)
   Genes: Propionibacterium_acidipropionici_55737.CDS.1985 or Propionibacterium_acidipropionici_55737.CDS.1380 or Propionibacterium_acidipropionici_55737.CDS.3257

1081. ATP pyrophosphate-lyase (cyclizing) (rxn00065_c0), EC 4.6.1.1
   ATP -> PPi + cAMP  (cytoplasm)
   Genes: Propionibacterium_acidipropionici_55737.CDS.2654

1082. 2'-Deoxyguanosine 5'-monophosphate phosphohydrolase (rxn01445_c0), EC 3.1.3.5
   H2O + dGMP -> Phosphate + H+ + Deoxyguanosine  (cytoplasm)
   Genes: Propionibacterium_acidipropionici_55737.CDS.1873

1083. Undecaprenyl-diphospho-N-acetylmuramoyl-(N-acetylglucosamine)- (rxn03406_c0), EC 6.3.1.2
   ATP + NH3 + Undecaprenyl-diphospho-N-acetylmuramoyl-(N-acetylglucosamine)-L-alanyl-D-glutamyl-L-lysyl-D-alanyl-D-alanine -> ADP + Phosphate + H+ + Undecaprenyl-diphospho-N-acetylmuramoyl-(N-acetylglucosamine)-L-alanyl-D-glutaminyl-L-lysyl-D-alanyl-D-alanine  (cytoplasm)
   Genes: Propionibacterium_acidipropionici_55737.CDS.3331 or Propionibacterium_acidipropionici_55737.CDS.3340

1084. Dipeptide transport via ABC system (ala-gly) (rxn05542_c0), EC 3.6.3.23, 3.A.1.5.-
   H2O + ATP + L-alanylglycine -> ADP + Phosphate + H+ + L-alanylglycine  (cytoplasm)

1085. MOPS transport via ABC system (rxn05620_c0)
   H2O + ATP + MOPS -> ADP + Phosphate + H+ + MOPS  (cytoplasm)

1086. Thiamine transport in via proton symport (rxn09657_c0)
   H+ (S_cpd00067_ext) + Thiamin (S_cpd00305_ext) <-> H+ (S_cpd00067_c0) + Thiamin (S_cpd00305_c0)  (cytoplasm)
   Genes: Propionibacterium_acidipropionici_55737.CDS.3276

1087. aldehyde dehydrogenase (aminoacetaldehyde, NAD) (rxn05735_c0)
   H2O + NAD + Aminoacetaldehyde -> NADH + Glycine + 2 H+  (cytoplasm)
   Genes: Propionibacterium_acidipropionici_55737.CDS.2415 or Propionibacterium_acidipropionici_55737.CDS.2031

1088. Proton sodium antiport (rxn05209_c0)
   H+ (S_cpd00067_c0) + Na+ (S_cpd00971_ext) <-> H+ (S_cpd00067_ext) + Na+ (S_cpd00971_c0)  (cytoplasm)
   Genes: Propionibacterium_acidipropionici_55737.CDS.1628 or Propionibacterium_acidipropionici_55737.CDS.2308 or Propionibacterium_acidipropionici_55737.CDS.2567 or Propionibacterium_acidipropionici_55737.CDS.1458

1089. Dipeptide transport via ABC system (gly-met) (rxn05535_c0), EC 3.6.3.23, 3.A.1.5.-
   H2O + ATP + Gly-Met -> ADP + Phosphate + H+ + Gly-Met  (cytoplasm)

1090. 1-tetradec-7-enoyl-sn-glycerol 3-phosphate O-acyltransferase (n-C14:1) (rxn08085_c0), EC 2.3.1.51
   Tetradecenoyl-ACP + 1-tetradec-7-enoyl-sn-glycerol 3-phosphate -> ACP + 1,2-ditetradec-7-enoyl-sn-glycerol 3-phosphate  (cytoplasm)
   Genes: Propionibacterium_acidipropionici_55737.CDS.1914 or Propionibacterium_acidipropionici_55737.CDS.3381 or Propionibacterium_acidipropionici_55737.CDS.273 or Propionibacterium_acidipropionici_55737.CDS.3380

1091. rxn03838 (rxn03838_c0), EC 3.2.1.22
   H2O + Manninotriose -> Galactose + Melibiose  (cytoplasm)
   Genes: Propionibacterium_acidipropionici_55737.CDS.2429 or Propionibacterium_acidipropionici_55737.CDS.2822 or Propionibacterium_acidipropionici_55737.CDS.1882

1092. melibiose transport in via symport (rxn05612_c0)
   H+ (S_cpd00067_ext) + Melibiose (S_cpd03198_ext) <-> H+ (S_cpd00067_c0) + Melibiose (S_cpd03198_c0)  (cytoplasm)
   Genes: Propionibacterium_acidipropionici_55737.CDS.2467

1093. ATP:(d)GMP phosphotransferase (rxn01509_c0), EC 2.7.4.12, 2.7.4.8
   ATP + dGMP <-> ADP + dGDP  (cytoplasm)
   Genes: Propionibacterium_acidipropionici_55737.CDS.488

1094. Lead (Pb+2) ABC transporter (rxn10344_c0)
   H2O + ATP + Pb -> ADP + Phosphate + H+ + Pb  (cytoplasm)
   Genes: Propionibacterium_acidipropionici_55737.CDS.2341 or Propionibacterium_acidipropionici_55737.CDS.563 or Propionibacterium_acidipropionici_55737.CDS.3535 or Propionibacterium_acidipropionici_55737.CDS.1825 or Propionibacterium_acidipropionici_55737.CDS.2185 or Propionibacterium_acidipropionici_55737.CDS.3485 or Propionibacterium_acidipropionici_55737.CDS.2571 or Propionibacterium_acidipropionici_55737.CDS.3349

1095. cobalt transport in/out via permease (no H+) (rxn10474_c0)
   Co2+ (S_cpd00149_c0) <-> Co2+ (S_cpd00149_ext)  (cytoplasm)
   Genes: Propionibacterium_acidipropionici_55737.CDS.3328

1096. Lysophospholipase L1 (2-acylglycerophosphotidate, n-C14:1) (periplasm) (rxn08798_c0), EC 3.1.1.5
   H2O + 1-tetradec-7-enoyl-sn-glycerol 3-phosphate -> H+ + Glycerol-3-phosphate + tetradecenoate  (cytoplasm)
   Genes: Propionibacterium_acidipropionici_55737.CDS.1985 or Propionibacterium_acidipropionici_55737.CDS.1380 or Propionibacterium_acidipropionici_55737.CDS.3257

1097. 5-Formyltetrahydrofolate cyclo-ligase (ADP-forming) (rxn01653_c0), EC 6.3.3.2
   ATP + 5-Formyltetrahydrofolate -> ADP + Phosphate + 5-10-Methenyltetrahydrofolate  (cytoplasm)
   Genes: Propionibacterium_acidipropionici_55737.CDS.3099

1098. 14-methyl-trans-pentadec-2-enoyl-ACP:NAD+ oxidoreductase (A-specific) (rxn05450_c0), EC 1.3.1.0
   NADH + H+ + 14-methyl-trans-pentadec-2-enoyl-ACP -> NAD + 14-methyl-pentadecanoyl-ACP  (cytoplasm)
   Genes: Propionibacterium_acidipropionici_55737.CDS.954

1099. Maltose-ABC transport (rxn05170_c0), EC 3.6.3.18, 3.6.3.19, 3.A.1.1.-
   H2O + ATP + Maltose -> ADP + Phosphate + H+ + Maltose  (cytoplasm)
   Genes: ((Propionibacterium_acidipropionici_55737.CDS.1846 or Propionibacterium_acidipropionici_55737.CDS.979) and (Propionibacterium_acidipropionici_55737.CDS.1848 or Propionibacterium_acidipropionici_55737.CDS.1847 or Propionibacterium_acidipropionici_55737.CDS.835 or Propionibacterium_acidipropionici_55737.CDS.834 or Propionibacterium_acidipropionici_55737.CDS.978) and (Propionibacterium_acidipropionici_55737.CDS.980 or Propionibacterium_acidipropionici_55737.CDS.1845 or Propionibacterium_acidipropionici_55737.CDS.2945 or Propionibacterium_acidipropionici_55737.CDS.1885 or Propionibacterium_acidipropionici_55737.CDS.1775)) or (Propionibacterium_acidipropionici_55737.CDS.1870 and Propionibacterium_acidipropionici_55737.CDS.1868 and Propionibacterium_acidipropionici_55737.CDS.1869)

1100. Gly-Phe ABC transporters (rxn12850_c0), EC 3.A.1.5.-
   H2O + ATP + Gly-Phe -> ADP + Phosphate + H+ + Gly-Phe  (cytoplasm)

1101. Thiamin-ABC transport (rxn05177_c0), EC 7.6.2.p
   H2O + ATP + Thiamin -> ADP + Phosphate + H+ + Thiamin  (cytoplasm)

1102. ATP:NAD+ 2'-phosphotransferase (rxn00077_c0), EC 2.7.1.23
   ATP + NAD <-> NADP + ADP  (cytoplasm)
   Genes: Propionibacterium_acidipropionici_55737.CDS.238

1103. Urea transport via facilitate diffusion (rxn05667_c0)
   Urea (S_cpd00073_ext) <-> Urea (S_cpd00073_c0)  (cytoplasm)
   Genes: Transporters_added_without_gene_assignment

1104. Dipeptide transport via ABC system (ala-thr) (rxn05545_c0), EC 3.A.1.5.-
   H2O + ATP + ala-L-Thr-L -> ADP + Phosphate + H+ + ala-L-Thr-L  (cytoplasm)

1105. Adenosine 5'-monophosphate phosphohydrolase (rxn00132_c0), EC 3.1.3.5
   H2O + AMP -> Phosphate + H+ + Adenosine  (cytoplasm)
   Genes: Propionibacterium_acidipropionici_55737.CDS.1873

1106. Adenosine aminohydrolase (rxn01137_c0), EC 3.5.4.4
   H2O + H+ + Adenosine -> NH3 + Inosine  (cytoplasm)
   Genes: Propionibacterium_acidipropionici_55737.CDS.1998

1107. D-Methionine-ABC transport (rxn05183_c0), EC 7.4.2.j
   H2O + ATP + D-Methionine -> ADP + Phosphate + H+ + D-Methionine  (cytoplasm)
   Genes: Propionibacterium_acidipropionici_55737.CDS.1157 and Propionibacterium_acidipropionici_55737.CDS.1159 and Propionibacterium_acidipropionici_55737.CDS.1158

1108. (R)-Pantoate:NADP+ 2-oxidoreductase (rxn01790_c0), EC 1.1.1.169
   NADP + Pantoate <-> NADPH + H+ + 2-Dehydropantoate  (cytoplasm)
   Genes: Propionibacterium_acidipropionici_55737.CDS.2230 or Propionibacterium_acidipropionici_55737.CDS.767 or Propionibacterium_acidipropionici_55737.CDS.1510 or Propionibacterium_acidipropionici_55737.CDS.555 or Propionibacterium_acidipropionici_55737.CDS.260

1109. Dipeptide transport via ABC system (gly-pro-L) (rxn05538_c0), EC 3.A.1.5.-
   H2O + ATP + gly-pro-L -> ADP + Phosphate + H+ + gly-pro-L  (cytoplasm)

1110. aminopeptidase (rxn12638_c0)
   H2O + gly-pro-L -> Glycine + H+ + L-Proline  (cytoplasm)
   Genes: Propionibacterium_acidipropionici_55737.CDS.861 or Propionibacterium_acidipropionici_55737.CDS.1395 or Propionibacterium_acidipropionici_55737.CDS.1010 or Propionibacterium_acidipropionici_55737.CDS.1224 or Propionibacterium_acidipropionici_55737.CDS.3329

1111. trans-4-Hydroxy-L-proline:NAD+ oxidoreductase (rxn02359_c0), EC 1.5.-.-
   FAD + trans-4-Hydroxy-L-proline <-> FADH2 + 3-Hydroxy-L-1-pyrroline-5-carboxylate  (cytoplasm)
   Genes: Propionibacterium_acidipropionici_55737.CDS.3277 or Propionibacterium_acidipropionici_55737.CDS.1477

1112. allantoin transport in via proton symport (rxn05682_c0)
   H+ (S_cpd00067_ext) + Allantoin (S_cpd01092_ext) <-> H+ (S_cpd00067_c0) + Allantoin (S_cpd01092_c0)  (cytoplasm)
   Genes: Propionibacterium_acidipropionici_55737.CDS.3276

1113. Allantoin amidohydrolase (rxn01748_c0), EC 3.5.2.5
   H2O + Allantoin <-> H+ + Allantoate  (cytoplasm)
   Genes: Propionibacterium_acidipropionici_55737.CDS.2640

1114. Precorrin 8X 11,12-methylmutase (rxn03512_c0), EC 5.4.1.2, 5.4.99.61
   H+ + Precorrin 8 <-> Hydrogenobyrinate  (cytoplasm)
   Genes: Propionibacterium_acidipropionici_55737.CDS.2968

1115. ATP:nucleoside-diphosphate phosphatransferase (rxn00237_c0), EC 2.7.4.6
   ATP + GDP <-> ADP + GTP  (cytoplasm)
   Genes: Propionibacterium_acidipropionici_55737.CDS.3463

1116. Pyrophosphate phosphohydrolase (rxn00001_c0), EC 3.6.1.1
   H2O + PPi -> 2 Phosphate + 2 H+  (cytoplasm)
   Genes: Propionibacterium_acidipropionici_55737.CDS.1524

1117. Ferrocytochrome-c:oxygen oxidoreductase (rxn00058_c0), EC 1.7.2.1, 1.9.3.1
   O2 + 4 H+ + 4 Cytochrome c2+ -> 2 H2O + 4 Cytochrome c3+  (cytoplasm)
   Genes: Propionibacterium_acidipropionici_55737.CDS.3360 and Propionibacterium_acidipropionici_55737.CDS.3361 and Propionibacterium_acidipropionici_55737.CDS.3368

1118. Fe3+-ABC transport (rxn05195_c0), EC 3.6.3.30, 7.2.2.e
   H2O + ATP + fe3 -> ADP + Phosphate + H+ + fe3  (cytoplasm)
   Genes: UNIVERSAL

1119. ATP phosphohydrolase (protein-secreting) (rxn00062_c0), EC 3.6.1.15, 3.6.1.3, 3.6.1.5
   H2O + ATP -> ADP + Phosphate + H+  (cytoplasm)
   Genes: UNIVERSAL

1120. rxn04132 (rxn04132_c0)
   H2O + 5-Hydroxyisourate -> CO2 + (R)-Allantoin  (cytoplasm)
   Genes: none (spontaneous)

1121. rxn04133 (rxn04133_c0)
   H2O + 5-Hydroxyisourate -> CO2 + Allantoin  (cytoplasm)
   Genes: none (spontaneous)

1122. H2Ot5 (rxn05319_c0)
   H2O (S_cpd00001_ext) <-> H2O (S_cpd00001_c0)  (cytoplasm)
   Genes: none (spontaneous)

1123. CO2 transport via diffusion (rxn05467_c0)
   CO2 (S_cpd00011_ext) <-> CO2 (S_cpd00011_c0)  (cytoplasm)
   Genes: none (spontaneous)

1124. O2 transport via diffusion (rxn05468_c0)
   O2 (S_cpd00007_ext) <-> O2 (S_cpd00007_c0)  (cytoplasm)
   Genes: none (spontaneous)

1125. rxn05116 (rxn05116_c0)
   H+ + 2-Amino-3-oxo-4-phosphonooxybutyrate -> CO2 + 3-Amino-2-oxopropyl phosphate  (cytoplasm)
   Genes: none (spontaneous)

1126. rxn03012 (rxn03012_c0), EC 3.5.99.-
   L-2-Amino-6-oxopimelate -> H2O + H+ + tetrahydrodipicolinate  (cytoplasm)
   Genes: none (spontaneous)

1127. carbamate hydro-lyase (rxn05064_c0), EC 3.5.1.110, 4.2.1.104
   2 H+ + Carbamate <-> CO2 + NH3  (cytoplasm)
   Genes: none (spontaneous)

1128. rxn04457 (rxn04457_c0)
   H+ + 5-Hydroxy-2-oxo-4-ureido-2,5-dihydro-1H-imidazole-5-carboxylate -> CO2 + (R)-Allantoin  (cytoplasm)
   Genes: none (spontaneous)

1129. rxn04456 (rxn04456_c0), EC 4.1.1.-
   H+ + 5-Hydroxy-2-oxo-4-ureido-2,5-dihydro-1H-imidazole-5-carboxylate -> CO2 + Allantoin  (cytoplasm)
   Genes: none (spontaneous)

1130. 2-Aminoadipate 6-semialdehyde (rxn01664_c0), EC 1.4.1.18
   2-Aminoadipate 6-semialdehyde -> H2O + H+ + delta1-Piperideine-6-L-carboxylate  (cytoplasm)
   Genes: none (spontaneous)

1131. 6-Amino-2-oxohexanoate cyclation (rxn02916_c0)
   2-Oxo-6-aminocaproate -> H2O + H+ + delta1-Piperideine-2-carboxylate  (cytoplasm)
   Genes: none (spontaneous)

1132. Pantothenate sodium symporter (rxn10180_c0)
   PAN (S_cpd00644_ext) + Na+ (S_cpd00971_ext) -> PAN (S_cpd00644_c0) + Na+ (S_cpd00971_c0)  (cytoplasm)
   Genes: Transporters_added_without_gene_assignment

1133. ATP:pantothenate 4'-phosphotransferase (rxn12510_c0), EC 2.7.1.33
   ATP + PAN <-> ADP + 4-phosphopantothenate  (cytoplasm)
   Genes: Propionibacterium_acidipropionici_55737.CDS.1614 or Propionibacterium_acidipropionici_55737.CDS.1193

1134. riboflavin transport in/out via proton symport (rxn05645_c0)
   H+ (S_cpd00067_ext) + Riboflavin (S_cpd00220_ext) -> H+ (S_cpd00067_c0) + Riboflavin (S_cpd00220_c0)  (cytoplasm)
   Genes: Transporters_added_without_gene_assignment

1135. 5-Methylcytosine aminohydrolase (rxn01025_c0), EC 3.5.4.1
   H2O + H+ + 5-Methylcytosine -> NH3 + Thymine  (cytoplasm)
   Genes: Propionibacterium_acidipropionici_55737.CDS.1690

1136. 4-Guanidinobutanamide amidohydrolase (rxn02275_c0), EC 3.5.1.4
   H2O + 4-Guanidinobutanamide -> NH3 + 4-Guanidinobutanoate  (cytoplasm)
   Genes: Propionibacterium_acidipropionici_55737.CDS.1810

1137. Acylamide aminohydrolase (rxn03869_c0), EC 3.5.1.4
   H2O + Benzamide -> NH3 + Benzoate  (cytoplasm)
   Genes: Propionibacterium_acidipropionici_55737.CDS.1810

1138. Indole-3-acetamide amidohydrolase (rxn02222_c0), EC 3.5.1.4
   H2O + Indole-3-acetamide -> NH3 + Indoleacetate  (cytoplasm)
   Genes: Propionibacterium_acidipropionici_55737.CDS.1810

1139. calcium transport in/out via proton antiporter (rxn05514_c0), EC 2.A.19.-.-
   Ca2+ (S_cpd00063_c0) + H+ (S_cpd00067_ext) <-> Ca2+ (S_cpd00063_ext) + H+ (S_cpd00067_c0)  (cytoplasm)
   Genes: Propionibacterium_acidipropionici_55737.CDS.2089

1140. 2-phenylacetamide amidohydrolase (rxn01843_c0), EC 3.5.1.4
   H2O + H+ + 2-Phenylacetamide <-> NH3 + PACT  (cytoplasm)
   Genes: Propionibacterium_acidipropionici_55737.CDS.1810

1141. Acetamide amidohydrolase (rxn00231_c0), EC 3.5.1.4
   H2O + Acetamide -> NH3 + Acetate  (cytoplasm)
   Genes: Propionibacterium_acidipropionici_55737.CDS.1810

1142. AMID5 (rxn03839_c0), EC 3.5.1.4
   H2O + Acrylamide -> NH3 + Acrylate  (cytoplasm)
   Genes: Propionibacterium_acidipropionici_55737.CDS.1810

1143. pyrimidine phosphatase (rxn05039_c0), EC 3.1.3.-, 3.1.3.104
   H2O + 5-Amino-6-5-phosphoribitylaminouracil -> Phosphate + H+ + 4-1-D-Ribitylamino-5-aminouracil  (cytoplasm)
   Genes: Propionibacterium_acidipropionici_55737.CDS.2711 or Propionibacterium_acidipropionici_55737.CDS.1771 or Propionibacterium_acidipropionici_55737.CDS.2494

1144. Cysteine uptake (rxn05237_c0), EC 3.6.3.21
   H2O + ATP + L-Cysteine -> ADP + Phosphate + H+ + L-Cysteine  (cytoplasm)
   Genes: Transporters_added_without_gene_assignment

1145. Dihydrolipoamide:NAD+ oxidoreductase (rxn01241_c0), EC 1.8.1.4
   NAD + Dihydrolipoamide <-> NADH + H+ + (1) cpd00213[c0] + (1) cpd00339[c0] <-> (1) cpd00067[c0] + (1) cpd01454[c0] + (1) cpd00567[c0]  (cytoplasm)
   Genes: Propionibacterium_acidipropionici_55737.CDS.1110 or Propionibacterium_acidipropionici_55737.CDS.577

1146. polyphosphate kinase (rxn09176_c0), EC 2.7.4.1
   ATP + Phosphate + H+ -> ADP + PPi  (cytoplasm)
   Genes: Propionibacterium_acidipropionici_55737.CDS.1430